Anthocyanin biosynthesis in Lactobacillus johnsonii
Subsystem of Lactobacillus johnsonii strain UBA1156 (Tjmoutinho/Lactobacillus), a genome-scale metabolic model of Lactobacillus johnsonii. It holds 6 reactions and 1 gene.
The model file names no subsystems; reactions are grouped by the subsystem or pathway that their identifiers have in BiGG, VMH, KEGG or MetaCyc, so a group may be only a fragment of its pathway.

- 4-Coumaroyl-CoA + Pelargonin <-> CoA + Pelargonidin 3-O-beta-D-glucoside 5-O-(6-coumaroyl-beta-D-glucoside) in the cytosol. hydroxycinnamoyl-CoA:anthocyanidin 3,5-diglucoside 5-O-glucoside-6'''-O-hydroxycinnamoyltransferase (EC 2.3.1.153), encoded by 33959_._342_._peg_._152.
- Caffeoyl-CoA + Cyanin <-> CoA + Cyanidin 3-glucoside 5-caffeoylglucoside in the cytosol. hydroxycinnamoyl-CoA:anthocyanidin 3,5-diglucoside 5-O-glucoside-6'''-O-hydroxycinnamoyltransferase (EC 2.3.1.153), encoded by 33959_._342_._peg_._152.
- Caffeoyl-CoA + Delphin <-> CoA + Delphinidin 3-glucoside 5-caffoyl-glucoside in the cytosol. hydroxycinnamoyl-CoA:anthocyanidin 3,5-diglucoside 5-O-glucoside-6'''-O-hydroxycinnamoyltransferase (EC 2.3.1.153), encoded by 33959_._342_._peg_._152.
- 4-Coumaroyl-CoA + Delphin <-> CoA + Delphinidin 3-O-beta-D-glucoside 5-O-(6-coumaroyl-beta-D-glucoside) in the cytosol. hydroxycinnamoyl-CoA:anthocyanidin 3,5-diglucoside 5-O-glucoside-6'''-O-hydroxycinnamoyltransferase (EC 2.3.1.153), encoded by 33959_._342_._peg_._152.
- Caffeoyl-CoA + Pelargonin <-> CoA + Pelargonidin 3-glucoside 5-caffeoylglucoside in the cytosol. hydroxycinnamoyl-CoA:anthocyanidin 3,5-diglucoside 5-O-glucoside-6'''-O-hydroxycinnamoyltransferase (EC 2.3.1.153), encoded by 33959_._342_._peg_._152.
- 4-Coumaroyl-CoA + Cyanin <-> CoA + Cyanidin 3-O-beta-D-glucoside 5-O-(6-coumaroyl-beta-D-glucoside) in the cytosol. hydroxycinnamoyl-CoA:anthocyanidin 3,5-diglucoside 5-O-glucoside-6'''-O-hydroxycinnamoyltransferase (EC 2.3.1.153), encoded by 33959_._342_._peg_._152.